One subsystem of AGORA2 Escherichia coli O111 H11 str CFSAN001630, a genome-scale metabolic model of Escherichia coli O111 H11 str CFSAN001630, version 2.01: 16 reactions and 9 genes.

- Glyceraldehyde 3-phosphate + proton + Pyruvate → Carbon dioxide + 1-deoxy-D-xylulose 5-phosphate in the cytosol. 1-deoxy-D-xylulose 5-phosphate synthase (EC 4.1.3.37), encoded by 1232151.3.5530.peg.
- 1-deoxy-D-xylulose 5-phosphate + proton + Nicotinamide adenine dinucleotide phosphate - reduced ⇌ 2-C-methyl-D-erythritol 4-phosphate + Nicotinamide adenine dinucleotide phosphate in the cytosol. 1-deoxy-D-xylulose reductoisomerase, reversible (EC 1.1.1.267), encoded by CFSAN001630_RS04205.
- 2-C-methyl-D-erythritol 4-phosphate + CTP + proton → 4-(cytidine 5-diphospho)-2-C-methyl-D-erythritol + Diphosphate in the cytosol. 2-C-methyl-D-erythritol 4-phosphate cytidylyltransferase (EC 2.7.7.60), encoded by CFSAN001630_RS20315.
- 4-(cytidine 5-diphospho)-2-C-methyl-D-erythritol + ATP → 2-phospho-4-(cytidine 5-diphospho)-2-C-methyl-D-erythritol + ADP + proton in the cytosol. 4-(cytidine 5-diphospho)-2-C-methyl-D-erythritol kinase (EC 2.7.1.148), encoded by CFSAN001630_RS03460.
- 2-phospho-4-(cytidine 5-diphospho)-2-C-methyl-D-erythritol → 2-C-methyl-D-erythritol 2,4-cyclodiphosphate + CMP in the cytosol. 2-C-methyl-D-erythritol 2,4-cyclodiphosphate synthase (EC 4.6.1.12), encoded by CFSAN001630_RS20320.
- 2-C-methyl-D-erythritol 2,4-cyclodiphosphate + Nicotinamide adenine dinucleotide - reduced → 1-hydroxy-2-methyl-2-(E)-butenyl 4-diphosphate + Water + Nicotinamide adenine dinucleotide in the cytosol. 2C-methyl-D-erythritol 2,4 cyclodiphosphate dehydratase (EC 1.17.7.1), encoded by CFSAN001630_RS23265.
- 1-hydroxy-2-methyl-2-(E)-butenyl 4-diphosphate + proton + Nicotinamide adenine dinucleotide - reduced → Dimethylallyl diphosphate + Water + Nicotinamide adenine dinucleotide in the cytosol. 1-hydroxy-2-methyl-2-(E)-butenyl 4-diphosphate reductase (dmpp) (EC 1.17.1.2), encoded by CFSAN001630_RS24190.
- 1-hydroxy-2-methyl-2-(E)-butenyl 4-diphosphate + proton + Nicotinamide adenine dinucleotide phosphate - reduced ⇌ Dimethylallyl diphosphate + Water + Nicotinamide adenine dinucleotide phosphate in the cytosol. 4-hydroxy-3-methylbut-2-enyl diphosphate reductase (NADP), reversible (EC 1.17.1.2), encoded by CFSAN001630_RS24190.
- 1-hydroxy-2-methyl-2-(E)-butenyl 4-diphosphate + proton + Nicotinamide adenine dinucleotide - reduced → Water + Isopentenyl diphosphate + Nicotinamide adenine dinucleotide in the cytosol. 1-hydroxy-2-methyl-2-(E)-butenyl 4-diphosphate reductase (ipdp) (EC 1.17.1.2), encoded by CFSAN001630_RS24190.
- 2-trans,6-trans,10-trans-geranylgeranyl diphosphate(3-) + Isopentenyl diphosphate → all-trans-Pentaprenyl diphosphate + Diphosphate in the cytosol. geranylgeranyltranstransferase (EC 2.5.1.81), encoded by CFSAN001630_RS15130.
- Isopentenyl diphosphate + all-trans-Pentaprenyl diphosphate → all-trans-Hexaprenyl diphosphate + Diphosphate in the cytosol. trans-pentaprenyltranstransferase (EC 2.5.1.90), encoded by CFSAN001630_RS15130.
- all-trans-Hexaprenyl diphosphate + Isopentenyl diphosphate → all-trans-Heptaprenyl diphosphate + Diphosphate in the cytosol. trans-hexaprenyltranstransferase (EC 2.5.1.30), encoded by CFSAN001630_RS15130.
- all-trans-Heptaprenyl diphosphate + Isopentenyl diphosphate → all-trans-Octaprenyl diphosphate + Diphosphate in the cytosol. all-trans-Heptaprenyltransferase (EC 2.5.1.90), encoded by CFSAN001630_RS15130.
- Farnesyl diphosphate + 4 Isopentenyl diphosphate → all-trans-Heptaprenyl diphosphate + 4 Diphosphate in the cytosol. prenyl transferase (EC 2.5.1.30), no gene assigned.
- 1-hydroxy-2-methyl-2-(E)-butenyl 4-diphosphate + proton + Nicotinamide adenine dinucleotide phosphate - reduced → Water + Isopentenyl diphosphate + Nicotinamide adenine dinucleotide phosphate in the cytosol. isopentenyl-diphosphateNAD(P)+ oxidoreductase (EC 1.17.1.2), encoded by CFSAN001630_RS24190.
- 4-hydroxybenzoate + all-trans-Nonaprenyl diphosphate; solanesyl diphosphate ⇌ Nonaprenyl-4-hydroxybenzoate + Diphosphate in the cytosol. solanesyl-diphosphate:4-hydroxybenzoate nonaprenyltransferase, encoded by CFSAN001630_RS08630.

Genes: CFSAN001630_RS03460, CFSAN001630_RS24190, CFSAN001630_RS04205, 1232151.3.5530.peg, CFSAN001630_RS15130, CFSAN001630_RS23265, CFSAN001630_RS20320, CFSAN001630_RS20315, CFSAN001630_RS08630

Subsystem: Terpenoid backbone biosynthesis